# Metabolic pathways - Mycoplasma capricolum subsp. capripneumoniae 9231-Abomsa (part 1 of 2)
KEGG pathway mcac01100
Organism: Mycoplasma capricolum subsp. capripneumoniae 9231-Abomsa (Prokaryotes > Bacteria > Mycoplasmatota > Mycoplasma)
Projected from a reference pathway through KEGG orthologs, so not all of it need apply to this organism.
Class: Pathway map

Phosphate acetyltransferase-acetate kinase pathway, acetyl-CoA => acetate (module M00579, complete in this genome):
1) Acetyl-CoA <=> Acetyl phosphate. Acetyl-CoA + Orthophosphate <=> CoA + Acetyl phosphate (R00230, EC 2.3.1.8). Catalysed by phosphate acetyltransferase: pta (MCCP01_0285).
2) Acetyl phosphate <=> Acetate. ATP + Acetate <=> ADP + Acetyl phosphate (R00315, EC 2.7.2.1). Catalysed by acetate kinase: ackA (MCCP01_0286).

Reductive pentose phosphate cycle (Calvin cycle) (module M00165, partly present):
1) CO2 + D-Ribulose 1,5-bisphosphate <=> 3-Phospho-D-glycerate. Reaction R00024. No gene is listed for this step.
2) 3-Phospho-D-glycerate <=> 3-Phospho-D-glyceroyl phosphate. ATP + 3-Phospho-D-glycerate <=> ADP + 3-Phospho-D-glyceroyl phosphate (R01512, EC 2.7.2.3). Catalysed by phosphoglycerate kinase: pgk (MCCP01_0727).
3) 3-Phospho-D-glyceroyl phosphate <=> D-Glyceraldehyde 3-phosphate. D-Glyceraldehyde 3-phosphate + Orthophosphate + NAD+ <=> 3-Phospho-D-glyceroyl phosphate + NADH + H+ (R01061, EC 1.2.1.12). Catalysed by glyceraldehyde 3-phosphate dehydrogenase (phosphorylating): gapA (MCCP01_0728).
4) D-Glyceraldehyde 3-phosphate <=> Glycerone phosphate (R01015, EC 5.3.1.1). Catalysed by triosephosphate isomerase (TIM): tpiA (MCCP01_0847).
5) D-Glyceraldehyde 3-phosphate + Glycerone phosphate <=> D-Fructose 1,6-bisphosphate. D-Fructose 1,6-bisphosphate <=> Glycerone phosphate + D-Glyceraldehyde 3-phosphate (R01068, EC 4.1.2.13). Catalysed by fructose-bisphosphate aldolase, class II: fba (MCCP01_0163).
6) D-Fructose 1,6-bisphosphate <=> D-Fructose 6-phosphate. Reaction R00762. No gene is listed for this step.
7) D-Fructose 6-phosphate + D-Glyceraldehyde 3-phosphate <=> D-Erythrose 4-phosphate + D-Xylulose 5-phosphate (R01067, EC 2.2.1.1). Catalysed by transketolase: tkt (MCCP01_0684).
8) D-Erythrose 4-phosphate + Glycerone phosphate <=> Sedoheptulose 1,7-bisphosphate. Sedoheptulose 1,7-bisphosphate <=> Glycerone phosphate + D-Erythrose 4-phosphate (R01829, EC 4.1.2.13). Catalysed by fructose-bisphosphate aldolase, class II: fba.
9) From the product of step 7: D-Erythrose 4-phosphate + D-Fructose 6-phosphate <=> Sedoheptulose 7-phosphate + D-Glyceraldehyde 3-phosphate. Reaction R08575. No gene is listed for this step.
10) From the product of step 8: Sedoheptulose 1,7-bisphosphate <=> Sedoheptulose 7-phosphate. Reaction R01845. No gene is listed for this step.
11) Sedoheptulose 7-phosphate + D-Glyceraldehyde 3-phosphate <=> D-Ribose 5-phosphate + D-Xylulose 5-phosphate (R01641, EC 2.2.1.1). Catalysed by transketolase: tkt.
12) D-Ribose 5-phosphate <=> D-Ribulose 5-phosphate (R01056, EC 5.3.1.6). Catalysed by ribose 5-phosphate isomerase B: rpiB (MCCP01_0093).
13) From the product of step 11: D-Xylulose 5-phosphate <=> D-Ribulose 5-phosphate. D-Ribulose 5-phosphate <=> D-Xylulose 5-phosphate (R01529, EC 5.1.3.1). Catalysed by ribulose-phosphate 3-epimerase: rpe (MCCP01_0324), MCCP01_0658.
14) D-Ribulose 5-phosphate <=> D-Ribulose 1,5-bisphosphate. Reaction R01523. No gene is listed for this step.

Pentose phosphate pathway (Pentose phosphate cycle) (module M00004, partly present):
1) beta-D-Glucose 6-phosphate <=> D-Glucono-1,5-lactone 6-phosphate. Reaction R02736 or R10907. No gene is listed for this step.
2) D-Glucono-1,5-lactone 6-phosphate <=> 6-Phospho-D-gluconate. Reaction R02035. No gene is listed for this step.
3) 6-Phospho-D-gluconate <=> D-Ribulose 5-phosphate. 6-Phospho-D-gluconate + NADP+ <=> D-Ribulose 5-phosphate + CO2 + NADPH + H+ (R01528, EC 1.1.1.44). Catalysed by 6-phosphogluconate dehydrogenase: gnd (MCCP01_0543). Alternatively: 6-Phospho-D-gluconate + NAD+ <=> D-Ribulose 5-phosphate + CO2 + NADH + H+ (R10221, EC 1.1.1.343). Catalysed by 6-phosphogluconate dehydrogenase: gnd.
4) D-Ribulose 5-phosphate <=> D-Xylulose 5-phosphate. Reaction R01529 (rpe, MCCP01_0658), as in step 13 of module M00165.
5) From the product of step 3: D-Ribulose 5-phosphate <=> D-Ribose 5-phosphate. Reaction R01056 (rpiB), as in step 12 of module M00165.
6) D-Ribose 5-phosphate + D-Xylulose 5-phosphate <=> Sedoheptulose 7-phosphate + D-Glyceraldehyde 3-phosphate. Reaction R01641 (tkt), as in step 11 of module M00165.
7) Sedoheptulose 7-phosphate + D-Glyceraldehyde 3-phosphate <=> D-Erythrose 4-phosphate + D-Fructose 6-phosphate. Reaction R08575. No gene is listed for this step.
8) D-Erythrose 4-phosphate + D-Xylulose 5-phosphate <=> D-Fructose 6-phosphate + D-Glyceraldehyde 3-phosphate. Reaction R01067 (tkt), as in step 7 of module M00165.
9) D-Fructose 6-phosphate <=> alpha-D-Glucose 6-phosphate. alpha-D-Glucose 6-phosphate <=> D-Fructose 6-phosphate (R13199, EC 5.3.1.9). Catalysed by glucose-6-phosphate isomerase: pgi (MCCP01_0548).
10) alpha-D-Glucose 6-phosphate <=> beta-D-Glucose 6-phosphate (R02739, EC 5.3.1.9). Catalysed by glucose-6-phosphate isomerase: pgi.

Glycolysis (Embden-Meyerhof pathway), glucose => pyruvate (module M00001, partly present):
1) alpha-D-Glucose <=> alpha-D-Glucose 6-phosphate. Reaction R01786 or R02189 or R09085. No gene is listed for this step.
2) alpha-D-Glucose 6-phosphate <=> D-Fructose 6-phosphate. Reaction R13199 (pgi), as in step 9 of module M00004.
3) D-Fructose 6-phosphate <=> D-Fructose 1,6-bisphosphate. ATP + D-Fructose 6-phosphate <=> ADP + D-Fructose 1,6-bisphosphate (R00756, EC 2.7.1.11). Catalysed by 6-phosphofructokinase 1: pfkA (MCCP01_0275).
4) D-Fructose 1,6-bisphosphate <=> Glycerone phosphate + D-Glyceraldehyde 3-phosphate. Reaction R01068 (fba), as in step 5 of module M00165.
5) Glycerone phosphate <=> D-Glyceraldehyde 3-phosphate. Reaction R01015 (tpiA), as in step 4 of module M00165.
6) D-Glyceraldehyde 3-phosphate <=> 3-Phospho-D-glyceroyl phosphate. Reaction R01061 (gapA), as in step 3 of module M00165.
7) 3-Phospho-D-glyceroyl phosphate <=> 3-Phospho-D-glycerate. Reaction R01512 (pgk), as in step 2 of module M00165.
8) 3-Phospho-D-glycerate <=> 2-Phospho-D-glycerate. 2-Phospho-D-glycerate <=> 3-Phospho-D-glycerate (R01518, EC 5.4.2.12). Catalysed by 2,3-bisphosphoglycerate-independent phosphoglycerate mutase: pgm (MCCP01_0850).
9) 2-Phospho-D-glycerate <=> Phosphoenolpyruvate. 2-Phospho-D-glycerate <=> Phosphoenolpyruvate + H2O (R00658, EC 4.2.1.11). Catalysed by enolase 1/2/3: eno (MCCP01_0268).
10) Phosphoenolpyruvate <=> Pyruvate. Reaction R00200. No gene is listed for this step.

Deoxyribonucleotide biosynthesis, ADP/GDP/CDP/UDP => dATP/dGTP/dCTP/dUTP (module M00053, partly present):
1) ADP <=> dADP. dADP + Thioredoxin disulfide + H2O <=> Thioredoxin + ADP (R02017, EC 1.17.4.1). Catalysed by ribonucleoside-diphosphate reductase alpha chain: nrdE (MCCP01_0124); ribonucleoside-diphosphate reductase beta chain: nrdF (MCCP01_0122).
2) dADP <=> dATP. Reaction R01137. No gene is listed for this step.
3) New starting compound: GDP <=> dGDP. dGDP + Thioredoxin disulfide + H2O <=> GDP + Thioredoxin (R02019, EC 1.17.4.1). Catalysed by ribonucleoside-diphosphate reductase alpha chain: nrdE; ribonucleoside-diphosphate reductase beta chain: nrdF.
4) dGDP <=> dGTP. Reaction R01857. No gene is listed for this step.
5) New starting compound: CDP <=> dCDP. dCDP + Thioredoxin disulfide + H2O <=> Thioredoxin + CDP (R02024, EC 1.17.4.1). Catalysed by ribonucleoside-diphosphate reductase alpha chain: nrdE; ribonucleoside-diphosphate reductase beta chain: nrdF.
6) dCDP <=> dCTP. Reaction R02326. No gene is listed for this step.
7) New starting compound: UDP <=> dUDP. dUDP + Thioredoxin disulfide + H2O <=> Thioredoxin + UDP (R02018, EC 1.17.4.1). Catalysed by ribonucleoside-diphosphate reductase alpha chain: nrdE; ribonucleoside-diphosphate reductase beta chain: nrdF.
8) dUDP <=> dUTP. Reaction R02331. No gene is listed for this step.

Adenine ribonucleotide biosynthesis, IMP => ADP,ATP (module M00049, partly present):
1) IMP <=> N6-(1,2-Dicarboxyethyl)-AMP. GTP + IMP + L-Aspartate <=> GDP + Orthophosphate + N6-(1,2-Dicarboxyethyl)-AMP (R01135, EC 6.3.4.4). Catalysed by adenylosuccinate synthase: purA (MCCP01_0867).
2) N6-(1,2-Dicarboxyethyl)-AMP <=> AMP. N6-(1,2-Dicarboxyethyl)-AMP <=> Fumarate + AMP (R01083, EC 4.3.2.2). Catalysed by adenylosuccinate lyase: purB (MCCP01_0866).
3) AMP <=> ADP. ATP + AMP <=> 2 ADP (R00127, EC 2.7.4.3). Catalysed by adenylate kinase: adk (MCCP01_0772).
4) ADP <=> ATP. Reaction R00331. No gene is listed for this step.

Pyrimidine ribonucleotide biosynthesis, UMP => UDP/UTP,CDP/CTP (module M00052, partly present):
1) UMP <=> UDP. ATP + UMP <=> ADP + UDP (R00158, EC 2.7.4.22). Catalysed by uridylate kinase: pyrH (MCCP01_0458).
2) UDP <=> UTP. Reaction R00156. No gene is listed for this step.
3) UTP <=> CTP. ATP + UTP + Ammonia <=> ADP + Orthophosphate + CTP (R00571, EC 6.3.4.2). Catalysed by CTP synthase: pyrG (MCCP01_0160). Alternatively: ATP + UTP + L-Glutamine + H2O <=> ADP + Orthophosphate + CTP + L-Glutamate (R00573, EC 6.3.4.2). Catalysed by CTP synthase: pyrG.
4) CTP <=> CDP. Reaction R00570. No gene is listed for this step.

C1-unit interconversion, prokaryotes (module M00140, partly present):
1) Tetrahydrofolate <=> 5,10-Methylenetetrahydrofolate. 5,10-Methylenetetrahydrofolate + Glycine + H2O <=> Tetrahydrofolate + L-Serine (R00945, EC 2.1.2.1). Catalysed by glycine hydroxymethyltransferase: glyA (MCCP01_0094).
2) 5,10-Methylenetetrahydrofolate <=> 5,10-Methenyltetrahydrofolate. 5,10-Methylenetetrahydrofolate + NADP+ <=> 5,10-Methenyltetrahydrofolate + NADPH (R01220, EC 1.5.1.5). Catalysed by methylenetetrahydrofolate dehydrogenase (NADP+) / methenyltetrahydrofolate cyclohydrolase: folD (MCCP01_0802).
3) 5,10-Methenyltetrahydrofolate <=> 10-Formyltetrahydrofolate. 5,10-Methenyltetrahydrofolate + H2O <=> 10-Formyltetrahydrofolate + H+ (R01655, EC 3.5.4.9). Catalysed by methylenetetrahydrofolate dehydrogenase (NADP+) / methenyltetrahydrofolate cyclohydrolase: folD.
4) 10-Formyltetrahydrofolate <=> Tetrahydrofolate. Reaction R00943. No gene is listed for this step.

Methionine degradation (module M00035, partly present):
1) L-Methionine <=> S-Adenosyl-L-methionine. Orthophosphate + Diphosphate + S-Adenosyl-L-methionine <=> ATP + L-Methionine + H2O (R00177, EC 2.5.1.6). Catalysed by S-adenosylmethionine synthetase: metK (MCCP01_0562).
2) S-Adenosyl-L-methionine <=> S-Adenosyl-L-homocysteine. S-Adenosyl-L-methionine + DNA cytosine <=> S-Adenosyl-L-homocysteine + 5-Methylcytosine in DNA (R04858, EC 2.1.1.37). Catalysed by DNA (cytosine-5)-methyltransferase 1: dcm (MCCP01_0261).
3) S-Adenosyl-L-homocysteine <=> L-Homocysteine. Reaction R00192. No gene is listed for this step.
4) L-Serine + L-Homocysteine <=> L-Cystathionine. Reaction R01290. No gene is listed for this step.

UDP-Glc biosynthesis, Glc => UDP-Glc (module M00549, partly present):
1) alpha-D-Glucose <=> alpha-D-Glucose 6-phosphate. Reaction R01786 or R02189. No gene is listed for this step.
2) alpha-D-Glucose 6-phosphate <=> D-Glucose 1-phosphate. D-Glucose 1-phosphate <=> alpha-D-Glucose 6-phosphate (R00959, EC 5.4.2.2). Catalysed by phosphoglucomutase: pgcA (MCCP01_0854).
3) D-Glucose 1-phosphate <=> UDP-glucose. UTP + D-Glucose 1-phosphate <=> Diphosphate + UDP-glucose (R00289, EC 2.7.7.9). Catalysed by UTP--glucose-1-phosphate uridylyltransferase: galU (MCCP01_0082).

Further reactions:
- GTP <=> Formamidopyrimidine nucleoside triphosphate. GTP + H2O <=> Formamidopyrimidine nucleoside triphosphate (R00428, EC 3.5.4.16). Catalysed by GTP cyclohydrolase I: MCCP01_0583.
- Formamidopyrimidine nucleoside triphosphate <=> 2,5-Diaminopyrimidine nucleoside triphosphate. Formamidopyrimidine nucleoside triphosphate + H2O <=> 2,5-Diaminopyrimidine nucleoside triphosphate + Formate (R05046, EC 3.5.4.16). Catalysed by GTP cyclohydrolase I: MCCP01_0583.
- 2,5-Diaminopyrimidine nucleoside triphosphate <=> 2,5-Diamino-6-(5'-triphosphoryl-3',4'-trihydroxy-2'-oxopentyl)-amino-4-oxopyrimidine (R05048, EC 3.5.4.16). Catalysed by GTP cyclohydrolase I: MCCP01_0583.
- 2,5-Diamino-6-(5'-triphosphoryl-3',4'-trihydroxy-2'-oxopentyl)-amino-4-oxopyrimidine <=> 7,8-Dihydroneopterin 3'-triphosphate. 7,8-Dihydroneopterin 3'-triphosphate + H2O <=> 2,5-Diamino-6-(5'-triphosphoryl-3',4'-trihydroxy-2'-oxopentyl)-amino-4-oxopyrimidine (R04639, EC 3.5.4.16). Catalysed by GTP cyclohydrolase I: MCCP01_0583.
- Dihydropteroate <=> Dihydrofolate. ATP + Dihydropteroate + L-Glutamate <=> ADP + Orthophosphate + Dihydrofolate (R02237, EC 6.3.2.12, 6.3.2.17). Catalysed by dihydrofolate synthase / folylpolyglutamate synthase: folC (MCCP01_0876).
- 1-(5'-Phosphoribosyl)-5-amino-4-(N-succinocarboxamide)-imidazole <=> 1-(5'-Phosphoribosyl)-5-amino-4-imidazolecarboxamide. 1-(5'-Phosphoribosyl)-5-amino-4-(N-succinocarboxamide)-imidazole <=> Fumarate + 1-(5'-Phosphoribosyl)-5-amino-4-imidazolecarboxamide (R04559, EC 4.3.2.2). Catalysed by adenylosuccinate lyase: purB.
- L-Glutamate <=> L-Glutamyl-tRNA(Glu). tRNA(Glu) + L-Glutamate + ATP <=> L-Glutamyl-tRNA(Glu) + Diphosphate + AMP (R05578, EC 6.1.1.24). Catalysed by nondiscriminating glutamyl-tRNA synthetase: gltX (MCCP01_0157).
- Glycine <=> Ammonia. Glycine + Tetrahydrofolate + NAD+ <=> 5,10-Methylenetetrahydrofolate + Ammonia + CO2 + NADH + H+ (R01221, EC 1.4.1.27). Catalysed by dihydrolipoyl dehydrogenase: dldh (MCCP01_0284), pdhD (MCCP01_0510).
- Uridine <=> alpha-D-Ribose 1-phosphate. Uridine + Orthophosphate <=> Uracil + alpha-D-Ribose 1-phosphate (R01876, EC 2.4.2.2). Catalysed by pyrimidine-nucleoside phosphorylase: pdp (MCCP01_0855).
- Guanosine <=> alpha-D-Ribose 1-phosphate. Guanosine + Orthophosphate <=> Guanine + alpha-D-Ribose 1-phosphate (R02147, EC 2.4.2.1). Catalysed by purine-nucleoside phosphorylase: deoD (MCCP01_0970).
- 5-Amino-6-(5'-phospho-D-ribitylamino)uracil <=> 5-Amino-6-(1-D-ribitylamino)uracil. 5-Amino-6-(5'-phospho-D-ribitylamino)uracil + H2O <=> 5-Amino-6-(1-D-ribitylamino)uracil + Orthophosphate (R07280, EC 3.1.3.104). Catalysed by 5-amino-6-(5-phospho-D-ribitylamino)uracil phosphatase: MCCP01_0200.
- Riboflavin <=> FMN. ATP + Riboflavin <=> ADP + FMN (R00549, EC 2.7.1.26). Catalysed by riboflavin kinase / FMN adenylyltransferase: ribC_ribF (MCCP01_0080), MCCP01_0399.
- FMN <=> FAD. ATP + FMN <=> Diphosphate + FAD (R00161, EC 2.7.7.2). Catalysed by riboflavin kinase / FMN adenylyltransferase: ribC_ribF, MCCP01_0399.
- Adenylyl-[sulfur-carrier protein] <=> Thiocarboxy-[sulfur-carrier protein]. [Enzyme]-S-sulfanylcysteine + Adenylyl-[sulfur-carrier protein] + Reduced acceptor <=> AMP + Thiocarboxy-[sulfur-carrier protein] + [Enzyme]-cysteine + Acceptor (R07461, EC 2.8.1.4). Catalysed by tRNA uracil 4-sulfurtransferase: thiI (MCCP01_0296).
- N-Succinyl-LL-2,6-diaminoheptanedioate <=> LL-2,6-Diaminoheptanedioate. N-Succinyl-LL-2,6-diaminoheptanedioate + H2O <=> Succinate + LL-2,6-Diaminoheptanedioate (R02734, EC 3.5.1.18). Catalysed by succinyl-diaminopimelate desuccinylase: pepV (MCCP01_0503).
- Nicotinate D-ribonucleotide <=> Deamino-NAD+. ATP + Nicotinate D-ribonucleotide <=> Diphosphate + Deamino-NAD+ (R03005, EC 2.7.7.18). Catalysed by nicotinate-nucleotide adenylyltransferase: nadD (MCCP01_0615).
- Deamino-NAD+ <=> NAD+. ATP + Deamino-NAD+ + Ammonia <=> AMP + Diphosphate + NAD+ (R00189, EC 6.3.1.5). Catalysed by NAD+ synthase: nadE (MCCP01_0617).
- Enzyme N6-(dihydrolipoyl)lysine <=> Enzyme N6-(lipoyl)lysine. Enzyme N6-(dihydrolipoyl)lysine + NAD+ <=> Enzyme N6-(lipoyl)lysine + NADH + H+ (R07618, EC 1.8.1.4). Catalysed by dihydrolipoyl dehydrogenase: dldh, pdhD.
- D-Fructose 6-phosphate <=> D-Mannose 6-phosphate. D-Mannose 6-phosphate <=> D-Fructose 6-phosphate (R00772, EC 5.3.1.8). Catalysed by mannose-6-phosphate isomerase: pmi (MCCP01_0559).
- Anthraniloyl-CoA <=> 2-Methylquinolin-4-ol. Anthraniloyl-CoA + 2 Malonyl-CoA <=> 2-Methylquinolin-4-ol + 3 CO2 + 3 CoA (R12049, EC 2.3.1.-). Catalysed by acyl carrier protein: MCCP01_0743.
- Pantetheine 4'-phosphate <=> Dephospho-CoA. ATP + Pantetheine 4'-phosphate <=> Diphosphate + Dephospho-CoA (R03035, EC 2.7.7.3). Catalysed by pantetheine-phosphate adenylyltransferase: coaD (MCCP01_0289).
- D-Glyceraldehyde 3-phosphate <=> 3-Phospho-D-glycerate. D-Glyceraldehyde 3-phosphate + NADP+ + H2O <=> 3-Phospho-D-glycerate + NADPH + H+ (R01058, EC 1.2.1.9). Catalysed by glyceraldehyde-3-phosphate dehydrogenase (NADP+): gapN (MCCP01_0544).
- Inosine <=> Hypoxanthine. Inosine + Orthophosphate <=> Hypoxanthine + alpha-D-Ribose 1-phosphate (R01863, EC 2.4.2.1). Catalysed by purine-nucleoside phosphorylase: deoD.
- Thiamin monophosphate <=> Thiamine. Thiamin monophosphate + H2O <=> Thiamine + Orthophosphate (R02135, EC 3.1.3.100). Catalysed by ribosome biogenesis GTPase / thiamine phosphate phosphatase: rsgA (MCCP01_0325).
- Thiamine <=> Thiamin diphosphate. ATP + Thiamine <=> AMP + Thiamin diphosphate (R00619, EC 2.7.6.2). Catalysed by thiamine pyrophosphokinase: thiN (MCCP01_0323).
- dTMP <=> dTDP. ATP + dTMP <=> ADP + dTDP (R02094, EC 2.7.4.9). Catalysed by dTMP kinase: tmk (MCCP01_0010).
- Carbamoyl phosphate <=> L-Citrulline. Carbamoyl phosphate + L-Ornithine <=> Orthophosphate + L-Citrulline (R01398, EC 2.1.3.3). Catalysed by ornithine carbamoyltransferase: arcB (MCCP01_0110).
- Dephospho-CoA <=> CoA. ATP + Dephospho-CoA <=> ADP + CoA (R00130, EC 2.7.1.24). Catalysed by dephospho-CoA kinase: coaE (MCCP01_0073).
- Ascorbate <=> L-Ascorbate 6-phosphate. Protein N(pi)-phospho-L-histidine + Ascorbate <=> Protein histidine + L-Ascorbate 6-phosphate (R07671, EC 2.7.1.194). Catalysed by ascorbate PTS system EIIA or EIIAB component: MCCP01_0660; ascorbate PTS system EIIB component: MCCP01_0659.
- GMP <=> GDP. ATP + GMP <=> ADP + GDP (R00332, EC 2.7.4.8). Catalysed by guanylate kinase: gmk (MCCP01_0259).
- Dihydrolipoylprotein <=> Lipoylprotein. Dihydrolipoylprotein + NAD+ <=> Lipoylprotein + NADH + H+ (R03815, EC 1.8.1.4). Catalysed by dihydrolipoyl dehydrogenase: dldh, pdhD.
- 1-Acyl-sn-glycerol 3-phosphate <=> Phosphatidate. Phosphatidate + CoA <=> 1-Acyl-sn-glycerol 3-phosphate + Acyl-CoA (R02241, EC 2.3.1.51). Catalysed by 1-acyl-sn-glycerol-3-phosphate acyltransferase: plsC (MCCP01_0487).
- Phosphatidate <=> CDP-diacylglycerol. CTP + Phosphatidate <=> Diphosphate + CDP-diacylglycerol (R01799, EC 2.7.7.41). Catalysed by phosphatidate cytidylyltransferase: cdsA (MCCP01_0411).
- D-Glucose 1-phosphate <=> D-Glucose 6-phosphate (R08639, EC 5.4.2.2). Catalysed by phosphoglucomutase: pgcA.
- D-Ribose 5-phosphate <=> 5-Phospho-alpha-D-ribose 1-diphosphate. ATP + D-Ribose 5-phosphate <=> AMP + 5-Phospho-alpha-D-ribose 1-diphosphate (R01049, EC 2.7.6.1). Catalysed by ribose-phosphate pyrophosphokinase: prs (MCCP01_0125).
- 2-Oxoadipate <=> Glutaryl-CoA. 2-Oxoadipate + CoA + NAD+ <=> Glutaryl-CoA + CO2 + NADH + H+ (R01933, EC 1.2.1.-). Catalysed by dihydrolipoyl dehydrogenase: dldh, pdhD.
- Octanoic acid <=> [Lipoyl-carrier protein E2]-N6-octanoyl-L-lysine. ATP + Octanoic acid + Lipoyl-carrier protein E2 <=> [Lipoyl-carrier protein E2]-N6-octanoyl-L-lysine + AMP + Diphosphate (R12429, EC 6.3.1.20). Catalysed by lipoate---protein ligase: lpla (MCCP01_0280), lplA (MCCP01_0531).
- CoA <=> Acyl-carrier protein. CoA + Apo-[acyl-carrier protein] <=> Adenosine 3',5'-bisphosphate + Acyl-carrier protein (R01625, EC 2.7.8.7). Catalysed by holo-[acyl-carrier protein] synthase: acpS (MCCP01_0485).
- Propanoyl-CoA <=> Propanoyl phosphate. Propanoyl-CoA + Orthophosphate <=> Propanoyl phosphate + CoA (R00921, EC 2.3.1.8). Catalysed by phosphate acetyltransferase: pta.
- Pyruvate <=> Acetyl-CoA. Pyruvate + CoA + NAD+ <=> Acetyl-CoA + CO2 + NADH + H+ (R00209, EC 1.2.1.104). Catalysed by pyruvate dehydrogenase E1 component subunit alpha: pdhA (MCCP01_0281); pyruvate dehydrogenase E1 component subunit beta: pdhB (MCCP01_0282); dihydrolipoyl dehydrogenase: dldh, pdhD; pyruvate dehydrogenase E2 component (dihydrolipoyllysine-residue acetyltransferase): pdhC (MCCP01_0283).
- Pyruvate <=> (S)-Lactate. (S)-Lactate + NAD+ <=> Pyruvate + NADH + H+ (R00703, EC 1.1.1.27). Catalysed by L-lactate dehydrogenase: ldh (MCCP01_0524).
- 2-Oxoglutarate <=> Succinyl-CoA. 2-Oxoglutarate + CoA + NAD+ <=> Succinyl-CoA + CO2 + NADH + H+ (R08549, EC 1.2.1.105). Catalysed by dihydrolipoyl dehydrogenase: dldh, pdhD.
- GTP <=> Guanosine 3'-diphosphate 5'-triphosphate. ATP + GTP <=> AMP + Guanosine 3'-diphosphate 5'-triphosphate (R00429, EC 2.7.6.5). Catalysed by GTP diphosphokinase / guanosine-3',5'-bis(diphosphate) 3'-diphosphatase: spoT (MCCP01_0578).
